One subsystem of Burkholderia.gladioli_17_model (LanCong07/maize), a genome-scale metabolic model of Burkholderia gladioli: 9 reactions and 8 genes.
The model file names no subsystems; reactions are grouped by the subsystem or pathway that their identifiers have in BiGG, VMH, KEGG or MetaCyc, so a group may be only a fragment of its pathway.

1. Aconitate hydratase, EC 4.2.1.3
   Citrate <-> Isocitrate  (cytosol)
   Genes: bin2_SPAdes_re_assembly_contigs_fa_13 or bin2_SPAdes_re_assembly_contigs_fa_56 or bin2_SPAdes_re_assembly_contigs_fa_70

2. Aconitase (half-reaction B, Isocitrate hydro-lyase), EC 4.2.1.3
   Cis-Aconitate + H2O <-> Isocitrate  (cytosol)
   Genes: bin2_SPAdes_re_assembly_contigs_fa_56 or bin2_SPAdes_re_assembly_contigs_fa_70

3. Isocitrate dehydrogenase (NADP), EC 1.1.1.42
   Isocitrate + NADP+ <-> 2-Oxoglutarate + CO2 + NADPH  (cytosol)
   Genes: bin2_SPAdes_re_assembly_contigs_fa_9

4. 2-Oxogluterate dehydrogenase, EC 1.2.1.52, 1.2.4.2, 1.8.1.4, 2.3.1.61
   2-Oxoglutarate + CoA + NAD+ -> CO2 + NADH + Succinyl-CoA  (cytosol)
   Genes: bin2_SPAdes_re_assembly_contigs_fa_40

5. Succinyl-CoA synthetase (ADP-forming), EC 6.2.1.5
   ATP + CoA + Succinate <-> ADP + Phosphate + Succinyl-CoA  (cytosol)
   Genes: bin2_SPAdes_re_assembly_contigs_fa_53

6. 2 oxoglutarate decarboxylase, EC 4.1.1.71
   2-Oxoglutarate + H+ -> CO2 + Succinic semialdehyde  (cytosol)

7. Aconitase (half-reaction A, Citrate hydro-lyase), EC 4.2.1.3
   Citrate <-> Cis-Aconitate + H2O  (cytosol)
   Genes: bin2_SPAdes_re_assembly_contigs_fa_56 or bin2_SPAdes_re_assembly_contigs_fa_70

8. Oxoglutarate dehydrogenase (dihydrolipoamide S-succinyltransferase), EC 2.3.1.61
   CoA + S Succinyldihydrolipoamide -> Dihydrolipoamide + Succinyl-CoA  (cytosol)

9. Fumarase, EC 4.2.1.2
   Fumarate + H2O <-> L-Malate  (cytosol)
   Genes: bin2_SPAdes_re_assembly_contigs_fa_54 or bin2_SPAdes_re_assembly_contigs_fa_85

Subsystem: Citric Acid Cycle